# Ubiquinone and other terpenoid-quinone biosynthesis - Bacillus cereus FRI-35
KEGG pathway bcer00130
Organism: Bacillus cereus FRI-35 (Prokaryotes > Bacteria > Bacilli > Bacillus)
Projected from a reference pathway through KEGG orthologs, so not all of it need apply to this organism.
Class: Metabolism > Metabolism of cofactors and vitamins

## Menaquinone biosynthesis, chorismate (+ polyprenyl-PP) => menaquinol (module M00116, complete in this genome)
1) Chorismate <=> Isochorismate (R01717, EC 5.4.4.2). Catalysed by isochorismate synthase: BCK_23070; menaquinone-specific isochorismate synthase: BCK_10855.
2) Isochorismate => 2-Succinyl-5-enolpyruvyl-6-hydroxy-3-cyclohexene-1-carboxylate. Isochorismate + 2-Oxoglutarate <=> 2-Succinyl-5-enolpyruvyl-6-hydroxy-3-cyclohexene-1-carboxylate + CO2 (R08165, EC 2.2.1.9). Catalysed by 2-succinyl-5-enolpyruvyl-6-hydroxy-3-cyclohexene-1-carboxylate synthase: BCK_10860.
3) 2-Succinyl-5-enolpyruvyl-6-hydroxy-3-cyclohexene-1-carboxylate => (1R,6R)-6-Hydroxy-2-succinylcyclohexa-2,4-diene-1-carboxylate. 2-Succinyl-5-enolpyruvyl-6-hydroxy-3-cyclohexene-1-carboxylate <=> (1R,6R)-6-Hydroxy-2-succinylcyclohexa-2,4-diene-1-carboxylate + Pyruvate (R08166, EC 4.2.99.20). Catalysed by 2-succinyl-6-hydroxy-2,4-cyclohexadiene-1-carboxylate synthase: BCK_10865.
4) (1R,6R)-6-Hydroxy-2-succinylcyclohexa-2,4-diene-1-carboxylate => 2-Succinylbenzoate. 2-Succinylbenzoate + H2O <=> (1R,6R)-6-Hydroxy-2-succinylcyclohexa-2,4-diene-1-carboxylate (R04031, EC 4.2.1.113). Catalysed by o-succinylbenzoate synthase: BCK_10880.
5) 2-Succinylbenzoate => 2-Succinylbenzoyl-CoA. ATP + 2-Succinylbenzoate + CoA <=> AMP + Diphosphate + 2-Succinylbenzoyl-CoA (R04030, EC 6.2.1.26). Catalysed by o-succinylbenzoate---CoA ligase: BCK_10875.
6) 2-Succinylbenzoyl-CoA <=> 1,4-Dihydroxy-2-naphthoyl-CoA. 2-Succinylbenzoyl-CoA <=> 1,4-Dihydroxy-2-naphthoyl-CoA + H2O (R07263, EC 4.1.3.36). Catalysed by naphthoate synthase: BCK_10870.
7) 1,4-Dihydroxy-2-naphthoyl-CoA => 1,4-Dihydroxy-2-naphthoate. 1,4-Dihydroxy-2-naphthoyl-CoA + H2O <=> 1,4-Dihydroxy-2-naphthoate + CoA (R07262, EC 3.1.2.28). Catalysed by 1,4-dihydroxy-2-naphthoyl-CoA hydrolase: BCK_10675.
8) 1,4-Dihydroxy-2-naphthoate + all-trans-Polyprenyl diphosphate => Demethylmenaquinol. all-trans-Polyprenyl diphosphate + 1,4-Dihydroxy-2-naphthoate <=> Demethylmenaquinol + Diphosphate + CO2 (R10757, EC 2.5.1.74). Catalysed by 1,4-dihydroxy-2-naphthoate polyprenyltransferase: BCK_10850, BCK_19200.
9) Demethylmenaquinol => Menaquinol. Demethylmenaquinol + S-Adenosyl-L-methionine <=> Menaquinol + S-Adenosyl-L-homocysteine (R09736, EC 2.1.1.163). Catalysed by demethylmenaquinone methyltransferase / 2-methoxy-6-polyprenyl-1,4-benzoquinol methylase: ubiE (BCK_00810).

## Further reactions
- 2-Methoxy-6-all-trans-polyprenyl-1,4-benzoquinol => 5-Methoxy-2-methyl-3-(all-trans-polyprenyl)benzene-1,4-diol. S-Adenosyl-L-methionine + 2-Methoxy-6-all-trans-polyprenyl-1,4-benzoquinol <=> S-Adenosyl-L-homocysteine + 5-Methoxy-2-methyl-3-(all-trans-polyprenyl)benzene-1,4-diol (R09737, EC 2.1.1.201). Catalysed by demethylmenaquinone methyltransferase / 2-methoxy-6-polyprenyl-1,4-benzoquinol methylase: ubiE.
- Phylloquinone => Phylloquinol. Phylloquinone + NADH + H+ <=> Phylloquinol + NAD+ (R03816, EC 1.6.5.2). Catalysed by NAD(P)H dehydrogenase (quinone): BCK_10480, BCK_18605.
- Menaquinone => Menaquinol. Menaquinone + H+ + NADH <=> Menaquinol + NAD+ (R02964, EC 1.6.5.2). Catalysed by NAD(P)H dehydrogenase (quinone): BCK_10480, BCK_18605.
- 3-(4-Hydroxyphenyl)pyruvate => Homogentisate. 3-(4-Hydroxyphenyl)pyruvate + Oxygen <=> Homogentisate + CO2 (R02521, EC 1.13.11.27). Catalysed by 4-hydroxyphenylpyruvate dioxygenase: BCK_06715.
- 2-Polyprenyl-6-methoxy-1,4-benzoquinone + S-Adenosyl-L-methionine <=> 2-Polyprenyl-3-methyl-6-methoxy-1,4-benzoquinone + S-Adenosyl-L-homocysteine (R08774). Catalysed by demethylmenaquinone methyltransferase / 2-methoxy-6-polyprenyl-1,4-benzoquinol methylase: ubiE.

## Modules complete in this genome
- Menaquinone biosynthesis, chorismate (+ polyprenyl-PP) => menaquinol (M00116)
